One subsystem of AGORA2 Salmonella enterica subsp enterica serovar Bareilly str 07 0873, a genome-scale metabolic model of Salmonella enterica subsp enterica serovar Bareilly str 07 0873, version 2.01: 3 reactions and 2 genes.

reaction | equation | compartment | EC | gene rule | PMID
6, 7-Dihydropteridine Reductase | 6,7-dihydrobiopterin + H+ + NADH -> NAD+ + 5,6,7,8-tetrahydrobiopterin | cytosol | 1.5.1.34 | L091_RS0109140 | -
GTP Cyclohydrolase I | GTP + H2O -> 7,8-dihydroneopterin 3-triphosphate(4-) + Formate + H+ | cytosol | 3.5.4.16 | 1328327.3.2704_1.peg | -
NADPH:6, 7-Dihydropteridine Oxidoreductase Ec:1.5.1.34 | 6,7-dihydrobiopterin + H+ + NADPH -> NADP+ + 5,6,7,8-tetrahydrobiopterin | cytosol | - | L091_RS0109140 | -

Genes: L091_RS0109140, 1328327.3.2704_1.peg

Subsystem: Tetrahydrobiopterin metabolism